2702.333 (emmamglass/bacterialvaginosis_interactions): Pantothenate and CoA biosynthesis
Organism: Gardnerella vaginalis
9 reactions and 6 genes.
The model file names no subsystems; reactions are grouped by the subsystem or pathway that their identifiers have in BiGG, VMH, KEGG or MetaCyc, so a group may be only a fragment of its pathway.
Gene identifiers with a prefix, such as gva:HMPREF0424_1043, appear to be sequence matches in KEGG and can belong to other species.

- 2 Pyruvate + H+ -> ALCTT + CO2 in the cytosol. Acetolactate Synthase (EC 2.2.1.6), encoded by gva:HMPREF0424_1043.
- apo-ACP + CoA <-> ACP + Adenosine 3-5-bisphosphate in the cytosol. CoA:apo-[acyl-carrier-protein] pantetheinephosphotransferase (EC 2.7.8.-, 2.7.8.7), encoded by gva:HMPREF0424_1194.
- Pantetheine + ATP <-> Phosphopantetheine + ADP + H+ in the cytosol. ATP:pantothenate 4'-phosphotransferase (EC 2.7.1.33, 2.7.1.34), encoded by gva:HMPREF0424_1063.
- ATP + Phosphopantetheine -> PPi + Dephospho-CoA in the cytosol. Pantetheine-Phosphate Adenylyltransferase (EC 2.7.7.3), encoded by gva:HMPREF0424_0332.
- Dephospho-CoA + ATP -> ADP + CoA + H+ in the cytosol. Dephospho-Coa Kinase (EC 2.7.1.24), encoded by gva:HMPREF0424_0605.
- N-Pantothenoylcysteine + ATP <-> (R)-4'-Phosphopantothenoyl-L-cysteine + ADP + H+ in the cytosol. ATP:pantothenate 4'-phosphotransferase (EC 2.7.1.33), encoded by gva:HMPREF0424_1063.
- Pantoate + NADP <-> 2-Dehydropantoate + NADPH + H+ in the cytosol. (R)-Pantoate:NADP+ 2-oxidoreductase (EC 1.1.1.169), encoded by gva:HMPREF0424_1333.
- H2O + Pantetheine <-> Cysteamine + PAN in the cytosol. (R)-pantetheine amidohydrolase (EC 3.5.1.92), no gene assigned.
- PAN + ATP <-> 4-phosphopantothenate + ADP + H+ in the cytosol. ATP:pantothenate 4'-phosphotransferase (EC 2.7.1.33), encoded by gva:HMPREF0424_1063.

Genes: gva:HMPREF0424_0605, gva:HMPREF0424_1043, gva:HMPREF0424_1194, gva:HMPREF0424_1063, gva:HMPREF0424_1333, gva:HMPREF0424_0332